A KEGG organism pathway
Organism: Methylobacterium sp. AMS5 (Prokaryotes > Bacteria > Alphaproteobacteria > Methylobacterium)
Projected from a reference pathway through KEGG orthologs, so not all of it need apply to this organism.

Reaction sequence 1
1. D-Glucose 1-phosphate => dTDP-glucose. dTTP + D-Glucose 1-phosphate <=> Diphosphate + dTDP-glucose (R02328, EC 2.7.7.24). Catalysed by glucose-1-phosphate thymidylyltransferase: Y590_11570.
2. dTDP-glucose => dTDP-4-oxo-6-deoxy-D-glucose. dTDP-glucose <=> dTDP-4-oxo-6-deoxy-D-glucose + H2O (R06513, EC 4.2.1.46). Catalysed by dTDP-glucose 4,6-dehydratase: Y590_11560.
3. dTDP-4-oxo-6-deoxy-D-glucose <=> dTDP-4-dehydro-beta-L-rhamnose (R06514, EC 5.1.3.13). Catalysed by dTDP-4-dehydrorhamnose 3,5-epimerase: Y590_03165, Y590_11555.
4. dTDP-4-dehydro-beta-L-rhamnose => dTDP-L-rhamnose. dTDP-L-rhamnose + NADP+ <=> dTDP-4-dehydro-beta-L-rhamnose + NADPH + H+ (R02777, EC 1.1.1.133). Catalysed by dTDP-4-dehydrorhamnose reductase: Y590_11565, Y590_19280.

Reaction sequence 2 (genes listed for only part of it)
1. D-Ribulose 5-phosphate <=> D-Arabinose 5-phosphate. D-Arabinose 5-phosphate <=> D-Ribulose 5-phosphate (R01530, EC 5.3.1.13). Catalysed by arabinose-5-phosphate isomerase: Y590_17830.
2. D-Arabinose 5-phosphate => 3-Deoxy-D-manno-octulosonate 8-phosphate. 3-Deoxy-D-manno-octulosonate 8-phosphate + Orthophosphate <=> Phosphoenolpyruvate + D-Arabinose 5-phosphate + H2O (R03254, EC 2.5.1.55). Catalysed by 2-dehydro-3-deoxyphosphooctonate aldolase (KDO 8-P synthase): Y590_13410.
3. 3-Deoxy-D-manno-octulosonate 8-phosphate => 3-Deoxy-D-manno-octulosonate. Reaction R03350. No gene is listed for this step.
4. 3-Deoxy-D-manno-octulosonate => CMP-3-deoxy-D-manno-octulosonate. CTP + 3-Deoxy-D-manno-octulosonate <=> Diphosphate + CMP-3-deoxy-D-manno-octulosonate (R03351, EC 2.7.7.38). Catalysed by 3-deoxy-manno-octulosonate cytidylyltransferase (CMP-KDO synthetase): Y590_01175.

Reaction sequence 3 (genes listed for only part of it)
1. UDP-N-acetyl-alpha-D-glucosamine => UDP-2-acetamido-2,6-dideoxy-beta-L-arabino-hexos-4-ulose. UDP-N-acetyl-alpha-D-glucosamine <=> UDP-2-acetamido-2,6-dideoxy-beta-L-arabino-hexos-4-ulose + H2O (R09697, EC 4.2.1.115). Catalysed by UDP-N-acetylglucosamine 4,6-dehydratase: Y590_19285.
2. UDP-2-acetamido-2,6-dideoxy-beta-L-arabino-hexos-4-ulose => UDP-2-acetamido-2,6-dideoxy-beta-L-lyxo-4-hexulose. Reaction R12553. No gene is listed for this step.
3. UDP-2-acetamido-2,6-dideoxy-beta-L-lyxo-4-hexulose => UDP-2-acetamido-2,6-dideoxy-beta-L-talose. Reaction R12552. No gene is listed for this step.
4. UDP-2-acetamido-2,6-dideoxy-beta-L-talose <=> UDP-N-acetyl-beta-L-fucosamine (R10676, EC 5.1.3.28). Catalysed by UDP-N-acetyl-L-fucosamine synthase: Y590_19290.

Reaction sequence 4 (genes listed for only part of it)
1. D-Glucose 1-phosphate <=> CDP-glucose. CTP + D-Glucose 1-phosphate <=> Diphosphate + CDP-glucose (R00956, EC 2.7.7.33). Catalysed by glucose-1-phosphate cytidylyltransferase: Y590_03150.
2. CDP-glucose => CDP-4-dehydro-6-deoxy-D-glucose. CDP-glucose <=> CDP-4-dehydro-6-deoxy-D-glucose + H2O (R02426, EC 4.2.1.45). Catalysed by CDP-glucose 4,6-dehydratase: Y590_03155.
3. CDP-4-dehydro-6-deoxy-D-glucose => CDP-4-dehydro-3,6-dideoxy-D-glucose. Reaction R03391 or R03392. No gene is listed for this step.
4. CDP-4-dehydro-3,6-dideoxy-D-glucose => CDP-abequose. Reaction R08711. No gene is listed for this step.

Further reactions
- UDP-glucose => UDP-glucuronate. UDP-glucose + H2O + 2 NAD+ <=> UDP-glucuronate + 2 NADH + 2 H+ (R00286, EC 1.1.1.22). Catalysed by UDPglucose 6-dehydrogenase: Y590_09060, Y590_14690.
- GDP-4-dehydro-6-deoxy-D-mannose => GDP-L-fucose. GDP-L-fucose + NADP+ <=> GDP-4-dehydro-6-deoxy-D-mannose + NADPH + H+ (R05692, EC 1.1.1.271). Catalysed by GDP-L-fucose synthase: Y590_23650.
- UDP-N-acetyl-D-mannosamine => UDP-N-acetyl-D-mannosaminouronate. UDP-N-acetyl-D-mannosamine + 2 NAD+ + H2O <=> UDP-N-acetyl-D-mannosaminouronate + 2 NADH + 2 H+ (R03317, EC 1.1.1.336). Catalysed by UDP-N-acetyl-D-mannosaminuronic acid dehydrogenase: Y590_23640.
- D-Mannose 1-phosphate <=> GDP-mannose. GTP + D-Mannose 1-phosphate <=> Diphosphate + GDP-mannose (R00885, EC 2.7.7.13). Catalysed by mannose-1-phosphate guanylyltransferase / mannose-6-phosphate isomerase: Y590_20610, Y590_24495.
- D-Glucose 1-phosphate <=> UDP-glucose. UTP + D-Glucose 1-phosphate <=> Diphosphate + UDP-glucose (R00289, EC 2.7.7.9). Catalysed by UTP--glucose-1-phosphate uridylyltransferase: Y590_16005.
- N-Acetyl-alpha-D-glucosamine 1-phosphate => UDP-N-acetyl-alpha-D-glucosamine. UTP + N-Acetyl-alpha-D-glucosamine 1-phosphate <=> Diphosphate + UDP-N-acetyl-alpha-D-glucosamine (R00416, EC 2.7.7.23). Catalysed by bifunctional UDP-N-acetylglucosamine pyrophosphorylase / glucosamine-1-phosphate N-acetyltransferase: glmU (Y590_20730).

This pathway is O-Antigen nucleotide sugar biosynthesis - Methylobacterium sp. AMS5.
KEGG pathway meta00541
Class: Metabolism > Glycan biosynthesis and metabolism

Modules complete in this genome
- dTDP-L-Rha biosynthesis, Glc-1P => dTDP-L-Rha (M00793)
